Murein Biosynthesis in Enterococcus gilvus ATCC BAA 350
Subsystem of EMBL GEMs Enterococcus gilvus ATCC BAA 350, a genome-scale metabolic model of Enterococcus gilvus ATCC BAA 350. It holds 3 reactions and 4 genes.
The model file names no subsystems; reactions are grouped by the subsystem or pathway that their identifiers have in BiGG, VMH, KEGG or MetaCyc, so a group may be only a fragment of its pathway.

reaction | equation | compartment | EC | gene rule | PMID
Murein polymerizing transglycosylase | 2 Undecaprenyl-diphospho-N-acetylmuramoyl-(N-acetylglucosamine)-L-ala-D-glu-meso-2,6-diaminopimeloyl-D-ala-D-ala [cytosol] → 2 H+ [cytosol] + 2 Undecaprenyl diphosphate [cytosol] + Two linked disacharide pentapeptide murein units (uncrosslinked, middle of chain) [periplasm] | several | - | WP_010779641.1 or WP_010780220.1 | -
Murein D,D-carboxypeptidase (murein5p5p) (periplasm) | H2O + Two linked disacharide pentapeptide murein units (uncrosslinked, middle of chain) → D-Alanine + Two linked disacharide pentapeptide and tetrapeptide murein units (uncrosslinked, middle of chain) | periplasm | 3.4.16.4 | WP_010779856.1 or WP_010781795.1 | -
Murein D,D-carboxypeptidase (murein5p4p) (periplasm) | H2O + Two linked disacharide pentapeptide and tetrapeptide murein units (uncrosslinked, middle of chain) → D-Alanine + Two linked disacharide tetrapeptide murein units (uncrosslinked, middle of chain) | periplasm | 3.4.16.4 | WP_010779856.1 or WP_010781795.1 | -

Genes: WP_010779856.1, WP_010781795.1, WP_010779641.1, WP_010780220.1